Organism: Homo sapiens
Category: Metabolic

## Summary
A triglyceride (TG, triacylglycerol, TAG, or triacylglyceride) is an ester derived from glycerol and three fatty acids. Triglycerides are the main constituents of body fat in humans and other animals, as well as vegetable fat. They are also present in the blood to enable the bidirectional transference of adipose fat and blood glucose from the liver, and are a major component of human skin oils. (Wikipedia) De novo biosynthesis of triglycerides is also known as the phosphatidic acid pathway, and it is mainly associated with the liver and adipose tissue. All membrane-localized enzymes are coloured dark green in the image. First, dihydroxyacetone phosphate (or glycerone phosphate) from glycolysis is used by the cytosolic enzyme glycerol-3-phosphate dehydrogenase [NAD(+)] to synthesize sn-glycerol 3-phosphate. Second, the mitochondrial outer membrane enzyme glycerol-3-phosphate acyltransferase esterifies an acyl-group to the sn-1 position of sn-glycerol 3-phosphate to form 1-acyl-sn-glycerol 3-phosphate (lysophosphatidic acid or LPA). The next three steps are localized to the endoplasmic reticulum membrane. The enzyme 1-acyl-sn-glycerol-3-phosphate acyltransferase converts LPA into phosphatidic acid (1,2-diacyl-sn-glycerol 3-phosphate) by esterifying an acyl-group to the sn-2 position of the glycerol backbone. Next, magnesium-dependent phosphatidate phosphatase catalyzes the conversion of phosphatidic acid into diacylglycerol. Last, the enzyme diacylglycerol O-acyltransferase synthesizes triacylglycerol from diacylglycerol and a fatty acyl-CoA.

## Reactions
1. NADH + Dihydroxyacetone phosphate + Hydrogen Ion => NAD + Glycerol 3-phosphate; catalysed by Glycerol-3-phosphate dehydrogenase [NAD(+)], cytoplasmic (GPD1)
2. Isotetracosanoyl-CoA + Glycerol 3-phosphate => Coenzyme A + LPA(i-24:0/0:0); catalysed by Glycerol-3-phosphate acyltransferase 1, mitochondrial (GPAM)
3. Isoheptadecanoyl-CoA + LPA(i-24:0/0:0) => Coenzyme A + PA(i-24:0/i-17:0); catalysed by 1-acyl-sn-glycerol-3-phosphate acyltransferase alpha (AGPAT1)
4. Water + PA(i-24:0/i-17:0) => DG(i-24:0/i-17:0/0:0) + Phosphate; catalysed by Phosphatidate phosphatase LPIN1 (LPIN1)
5. DG(i-24:0/i-17:0/0:0) + Decanoyl-CoA => Coenzyme A + TG(i-24:0/i-17:0/10:0); catalysed by Diacylglycerol O-acyltransferase 1 (DGAT1)

## Linked pathways
Glycolysis via Dihydroxyacetone phosphate

## Proteins
Glycerol-3-phosphate acyltransferase 1, mitochondrial (GPAM, Q9HCL2); Glycerol-3-phosphate dehydrogenase [NAD(+)], cytoplasmic (GPD1, P21695); 1-acyl-sn-glycerol-3-phosphate acyltransferase alpha (AGPAT1, Q99943); Diacylglycerol O-acyltransferase 1 (DGAT1, O75907); Phosphatidate phosphatase LPIN1 (LPIN1, Q14693)

## Metabolites
Coenzyme A; DG(i-24:0/i-17:0/0:0); Decanoyl-CoA; Dihydroxyacetone phosphate; Glycerol 3-phosphate; Hydrogen Ion; Isoheptadecanoyl-CoA; Isotetracosanoyl-CoA; LPA(i-24:0/0:0); NAD; NADH; PA(i-24:0/i-17:0); Phosphate; TG(i-24:0/i-17:0/10:0); Water

## References
PMID 18238778, PMID 21873652, PMID 16214399, PMID 8944226, PMID 24549054, PMID 7772607, PMID 14702039, PMID 17974005

Pathway: De Novo Triacylglycerol Biosynthesis TG(i-24:0/i-17:0/10:0) (SMP0043118, PW044022)